One subsystem of blankName (saracardoso/Metabolic_Models), a genome-scale metabolic model of Homo sapiens: 65 reactions and 53 genes.

- citrulline + H+ + Pi => carbamoyl-phosphate + ornithine in the mitochondria. MAR03809 (EC 2.1.3.3), encoded by OTC. PMID 12788037, 893420. Closed in the default model.
- AKG + ornithine <=> glutamate + L-glutamate 5-semialdehyde in the mitochondria. MAR03807 (EC 2.6.1.13), encoded by OAT. PMID 11465067, 3816496, 6819292.
- glutamate + 2 H+ + NADH <=> H2O + L-glutamate 5-semialdehyde + NAD+ in the mitochondria. MAR03806 (EC 1.5.1.12), encoded by ALDH4A1. PMID 1286669, 2211729.
- ATP + glutamate => ADP + glutamyl-5-phosphate in the mitochondria. MAR03895 (EC 2.7.2.11), encoded by ALDH18A1. PMID 10736367, 8761662.
- glutamyl-5-phosphate + H+ + NADPH => L-glutamate 5-semialdehyde + NADP+ + Pi in the mitochondria. MAR03897 (EC 1.2.1.41), encoded by ALDH18A1. PMID 10736367, 8761662.
- acetyl-CoA + glutamate => CoA + H+ + N-acetyl-L-glutamate in the mitochondria. MAR08416, encoded by NAGS. Closed in the default model.
- arginine + H2O => ornithine + urea in the cytosol. MAR03816 (EC 3.5.3.1), encoded by ARG2 or ARG1. PMID 12055339, 3583682, 743206, 9144563. Closed in the default model.
- H+ + ornithine => CO2 + putrescine in the cytosol. MAR04212 (EC 4.1.1.17), encoded by ODC1. PMID 10623504, 15670771, 6853503, 8608396.
- putrescine + S-adenosylmethioninamine => 5-methylthioadenosine + H+ + spermidine in the cytosol. MAR04075 (EC 2.5.1.16), encoded by SRM. PMID 2730590, 3109311.
- 5-methylthioadenosine + Pi => adenine + methylthioribose-1p in the cytosol. MAR05384 (EC 2.4.2.28), encoded by MTAP. PMID 1903946, 415762, 5378381, 7732755.
- S-adenosylmethioninamine + spermidine => 5-methylthioadenosine + H+ + spermine in the cytosol. MAR04077 (EC 2.5.1.16, 2.5.1.22), encoded by SMS or SRM. PMID 2730590, 3109311.
- CoA + H+ + N1-acetylspermidine <=> acetyl-CoA + spermidine in the cytosol. MAR06938 (EC 2.3.1.57), encoded by SAT1 or SAT2. PMID 10978316.
- CoA + H+ + N8-acetylspermidine <=> acetyl-CoA + spermidine in the cytosol. MAR06940, no gene assigned.
- acetyl-CoA + putrescine => CoA + H+ + N-acetylputrescine in the cytosol. MAR08603 (EC 2.3.1.57), encoded by SAT1 or SAT2.
- H2O + N-acetylputrescine + O2 => H+ + H2O2 + N4-acetylaminobutanal + NH3 in the cytosol. MAR08604 (EC 1.4.3.4), encoded by AOC1 or MAOB or AOC3 or AOC2 or MAOA.
- H2O + N4-acetylaminobutanal + NAD+ => 4-acetamidobutanoate + 2 H+ + NADH in the cytosol. MAR08605 (EC 1.2.1.3), encoded by ALDH3A2 or ALDH2 or ALDH1B1 or ALDH9A1 or ALDH7A1.
- dehydrospermidine + H+ + NADH <=> NAD+ + spermidine in the cytosol. MAR06965 (EC 2.5.1.46), encoded by DHPS. PMID 9188485, 9188485, 9188485, 9188485.
- H2O + O2 + putrescine => 4-aminobutanal + H+ + H2O2 + NH3 in the cytosol. MAR08606 (EC 1.4.3.22), encoded by AOC1 or AOC2. Closed in the default model.
- H2O + N-acetylornithine <=> acetate + ornithine in the cytosol. MAR08425 (EC 3.5.1.14), encoded by ABHD14A-ACY1 or ACY1.
- arginine + H2O => citrulline + H+ + NH3 in the cytosol. MAR03832 (EC 3.5.3.6), no gene assigned. Closed in the default model.
- CO2 + H2O => H+ + HCO3- in the mitochondria. MAR03956 (EC 4.2.1.1), encoded by CA5B or CA5A.
- H+ + SAM => CO2 + S-adenosylmethioninamine in the cytosol. MAR04073 (EC 4.1.1.50), encoded by AMD1. PMID 1764068.
- arginine + H+ + NADPH + O2 => H2O + N-(omega)-hydroxyarginine + NADP+ in the cytosol. MAR04190 (EC 1.14.13.39), encoded by NOS2 or NOS1 or NOS3. PMID 11125020, 7515853. Closed in the default model.
- 2 N-(omega)-hydroxyarginine + NADPH + 2 O2 => 2 citrulline + H+ + 2 H2O + NADP+ + 2 NO in the cytosol. MAR03993 (EC 1.14.13.39), encoded by NOS2 or NOS1 or NOS3. Closed in the default model.
- arginine + H+ => agmatine + CO2 in the mitochondria. MAR04191 (EC 4.1.1.19), encoded by AZIN2. PMID 10800966, 14738999. Closed in the default model.
- agmatine + H2O => putrescine + urea in the mitochondria. MAR04424 (EC 3.5.3.11), encoded by AGMAT. PMID 11804860, 14648699.
- H+ + ornithine => CO2 + putrescine in the extracellular. MAR04422 (EC 4.1.1.17), encoded by ODC1. PMID 10623504, 15670771, 6853503, 8608396.
- H2O + O2 + putrescine => 4-aminobutanal + H+ + H2O2 + NH3 in the extracellular. MAR04423 (EC 1.4.3.10, 1.4.3.6), encoded by AOC1 or AOC3 or AOC2. PMID 12072962, 15795708, 17006978, 6403048. Closed in the default model.
- creatine + H+ + SAH <=> guanidinoacetate + SAM in the cytosol. MAR04583 (EC 2.1.1.2), encoded by GAMT. PMID 11165387, 12969151, 13192118, 15465786, 8547310.
- H2O + O2 + spermine => H+ + H2O2 + NH3 + spermine monoaldehyde in the extracellular. MAR06932 (EC 1.4.3.6, 1.4.3.21, 1.4.3.22), encoded by AOC1 or AOC3 or AOC2. PMID 7040832, 10047787. Closed in the default model.
- H2O + O2 + spermine monoaldehyde => H+ + H2O2 + NH3 + spermine dialdehyde in the extracellular. MAR06935 (EC 1.4.3.6, 1.4.3.21, 1.4.3.22), encoded by AOC1 or AOC3 or AOC2. PMID 10047787, 7040832. Closed in the default model.
- H2O + O2 + spermidine => H+ + H2O2 + NH3 + spermidine monoaldehyde 1 in the extracellular. MAR06942 (EC 1.4.3.6, 1.4.3.21, 1.4.3.22), encoded by AOC1 or AOC3 or AOC2. PMID 10047787, 7040832. Closed in the default model.
- H2O + O2 + spermidine monoaldehyde 1 => H+ + H2O2 + NH3 + spermidine dialdehyde in the extracellular. MAR06948 (EC 1.4.3.6, 1.4.3.21, 1.4.3.22), encoded by AOC1 or AOC3 or AOC2. PMID 7040832, 10047787. Closed in the default model.
- H2O + O2 + spermidine => H+ + H2O2 + NH3 + spermidine monoaldehyde 2 in the extracellular. MAR06945 (EC 1.4.3.6, 1.4.3.21, 1.4.3.22), encoded by AOC1 or AOC3 or AOC2. PMID 7040832, 10047787. Closed in the default model.
- H2O + O2 + spermidine monoaldehyde 2 => H+ + H2O2 + NH3 + spermidine dialdehyde in the extracellular. MAR06951 (EC 1.4.3.6, 1.4.3.21, 1.4.3.22), encoded by AOC1 or AOC3 or AOC2. PMID 10047787, 7040832. Closed in the default model.
- 1,3-diaminopropane + 1-pyrroline <=> dehydrospermidine in the cytosol. MAR06966 (EC 2.5.1.46), encoded by DHPS. PMID 9188485, 9188485, 9188485, 9188485.
- arginine + H2O => ornithine + urea in the mitochondria. MAR08426 (EC 3.5.3.1), encoded by ARG2 or ARG1. Closed in the default model.
- ADP + creatine-phosphate + H+ => ATP + creatine in the mitochondria. MAR08427 (EC 2.7.3.2), encoded by CKM or CKMT2 or CKB or CKMT1A or CKMT1B. Closed in the default model.
- creatine-phosphate => creatinine + Pi in the cytosol. MAR08431, no gene assigned.
- FAD + sarcosine + THF => 5,10-methylene-THF + FADH2 + glycine in the mitochondria. MAR08432 (EC 1.5.8.3), encoded by SARDH.
- 2,3-diketo-5-methylthiopentyl-1-phosphate + H2O + O2 => 4-methylthio-2-oxobutanoic acid + formate + 2 H+ + Pi in the cytosol. 2, 3-Diketo-5-Methylthio-1-Phosphopentane Degradation Reaction, no gene assigned. PMID 2543672. Closed in the default model.
- 4-methylthio-2-oxobutanoic acid + glutamine + 2 H+ => glutamate + methionine in the cytosol. MAR08607, no gene assigned.
- arginine + 2 NADPH + 2 O2 => citrulline + 2 H2O + 2 NADP+ + NO in the cytosol. L-Arginine, NADPH:Oxygen Oxidoreductase (Nitric-Oxide-Forming) (EC 1.14.13.39), encoded by NOS2 or NOS1 or NOS3. PMID 11125020, 7515853.
- 1-pyrroline-5-carboxylate + H+ + H2O => L-glutamate 5-semialdehyde in the cytosol. MAR03819 (EC 1.5.1.12), encoded by ALDH4A1. Closed in the default model.
- 1-pyrroline-5-carboxylate + H+ + H2O => L-glutamate 5-semialdehyde in the mitochondria. MAR03820 (EC 1.5.1.12), encoded by ALDH4A1. PMID 1286669, 2211729, 8621661. Closed in the default model.
- 1-pyrroline-5-carboxylate + 2 H+ + NADPH => NADP+ + proline in the cytosol. MAR03833 (EC 1.5.1.2), encoded by PYCR3 or PYCR2 or PYCR1 or LEFTY1. PMID 12514185, 2722838, 3768405, 6250440. Closed in the default model.
- AKG + O2 + proline => CO2 + succinate + trans-4-hydroxy-L-proline in the cytosol. MAR04776 (EC 1.14.11.2), encoded by P4HA2 or P4HA1 or P4HA3.
- NAD+ + trans-4-hydroxy-L-proline => 2 H+ + L-1-pyrroline-3-hydroxy-5-carboxylate + NADH in the cytosol. MAR04778 (EC 1.5.1.2), encoded by PYCR3 or PYCR2 or PYCR1 or LEFTY1. PMID 12514185, 3768405, 6250440, 675382. Closed in the default model.
- NADP+ + trans-4-hydroxy-L-proline => 2 H+ + L-1-pyrroline-3-hydroxy-5-carboxylate + NADPH in the cytosol. MAR04780 (EC 1.5.1.2), encoded by PYCR3 or PYCR2 or PYCR1 or LEFTY1. PMID 12514185, 3768405, 6250440, 675382. Closed in the default model.
- FAD + proline => 1-pyrroline-5-carboxylate + FADH2 + H+ in the cytosol. MAR08610 (EC 1.5.99.8), encoded by PRODH2. Closed in the default model.
- 1-pyrroline-5-carboxylate + 2 H+ + NADH => NAD+ + proline in the cytosol. MAR03835 (EC 1.5.1.2), encoded by PYCR3 or PYCR2 or PYCR1 or LEFTY1. PMID 12376638, 12514185, 16730026, 3768405, 6250440, 9003320. Closed in the default model.
- 1-pyrroline-5-carboxylate + 2 H+ + NADH => NAD+ + proline in the mitochondria. MAR03837 (EC 1.5.1.2), encoded by PYCR3 or PYCR2 or PYCR1 or LEFTY1. Closed in the default model.
- AKG + O2 + proline => CO2 + succinate + trans-4-hydroxy-L-proline in the mitochondria. MAR04777 (EC 1.14.11.2), encoded by P4HA2 or P4HA1 or P4HA3. Closed in the default model.
- NAD+ + trans-4-hydroxy-L-proline => 2 H+ + L-1-pyrroline-3-hydroxy-5-carboxylate + NADH in the mitochondria. MAR04779 (EC 1.5.1.2), encoded by PYCR3 or PYCR2 or PYCR1 or LEFTY1. PMID 12514185, 3768405, 6250440, 675382. Closed in the default model.
- 2 H2O + L-1-pyrroline-3-hydroxy-5-carboxylate + NAD+ => H+ + L-erythro-4-hydroxyglutamate + NADH in the mitochondria. MAR04784 (EC 1.5.1.12), encoded by ALDH4A1. PMID 1286669, 15535970, 2211729. Closed in the default model.
- AKG + L-erythro-4-hydroxyglutamate => 4-hydroxy-2-oxoglutarate + glutamate in the mitochondria. MAR04786 (EC 2.6.1.1, 2.6.1.23), encoded by GOT1 or GOT2. Closed in the default model.
- 4-hydroxy-2-oxoglutarate => glyoxalate + pyruvate in the mitochondria. MAR04787 (EC 4.1.3.16), encoded by HOGA1. Closed in the default model.
- 2 H+ + L-erythro-4-hydroxyglutamate + NADH => H2O + L-4-hydroxyglutamate semialdehyde + NAD+ in the mitochondria. MAR08097 (EC 1.5.1.12), encoded by ALDH4A1. Closed in the default model.
- L-erythro-4-hydroxyglutamate + OAA => 4-hydroxy-2-oxoglutarate + aspartate in the mitochondria. MAR08098 (EC 2.6.1.21), encoded by GOT2. Closed in the default model.
- 2 H2O + L-1-pyrroline-3-hydroxy-5-carboxylate + NADP+ => H+ + L-erythro-4-hydroxyglutamate + NADPH in the mitochondria. MAR04785 (EC 1.5.1.12), encoded by ALDH4A1. PMID 1286669, 2211729. Closed in the default model.
- H+ + H2O + L-1-pyrroline-3-hydroxy-5-carboxylate => L-4-hydroxyglutamate semialdehyde in the mitochondria. MAR08096 (EC 1.5.1.12), encoded by ALDH4A1. Closed in the default model.
- NADP+ + trans-4-hydroxy-L-proline => 2 H+ + L-1-pyrroline-3-hydroxy-5-carboxylate + NADPH in the mitochondria. MAR04781 (EC 1.5.1.2), encoded by PYCR3 or PYCR2 or PYCR1 or LEFTY1. PMID 12514185, 3768405, 6250440, 675382. Closed in the default model.
- FAD + proline => 1-pyrroline-5-carboxylate + FADH2 + H+ in the mitochondria. MAR08611 (EC 1.5.99.8), encoded by PRODH or PRODH2. Closed in the default model.
- 1-pyrroline-5-carboxylate + H+ + ubiquinol => proline + ubiquinone in the mitochondria. MAR03838 (EC 1.5.99.8), encoded by PRODH or PRODH2. PMID 18506409. Closed in the default model.
- 1-pyrroline-5-carboxylate + 2 H+ + NADPH => NADP+ + proline in the mitochondria. MAR08609 (EC 1.5.1.2), encoded by PYCR3 or PYCR2 or PYCR1 or LEFTY1. Closed in the default model.

Genes: ALDH4A1, OAT, OTC, ARG2, ARG1, PYCR3, PYCR2, PYCR1, LEFTY1, PRODH, PRODH2, ALDH18A1, CA5B, CA5A, NOS2, NOS1, NOS3, AMD1, SRM, SMS, AZIN2, ODC1, AOC1, AOC3, AOC2, AGMAT, GAMT, P4HA2, P4HA1, P4HA3, GOT1, GOT2, HOGA1, MTAP, SAT1, SAT2, DHPS, NAGS, ABHD14A-ACY1, ACY1, CKM, CKMT2, CKB, CKMT1A, CKMT1B, SARDH, MAOB, MAOA, ALDH3A2, ALDH2, ALDH1B1, ALDH9A1, ALDH7A1

Subsystem: Arginine and proline metabolism